A KEGG organism pathway
Organism: Bacillus sp. PM8313 (Prokaryotes > Bacteria > Bacilli > Caryophanales)
Genes are placed on KEGG's reference pathway by orthology. The organism may not use every step.
Only part of this genome's gene assignments is listed here.

Reactions
  Deamino-NAD+ => NAD+. ATP + Deamino-NAD+ + Ammonia <=> AMP + Diphosphate + NAD+ (R00189, EC 6.3.1.5). Catalysed by NAD+ synthase: nadE (K9N56_02130).

This pathway is Nicotinate and nicotinamide metabolism - Bacillus sp. PM8313.
KEGG pathway bapm00760
Class: Metabolism > Metabolism of cofactors and vitamins
